AGORA2 Bacillus cereus VD200: Fluorobenzoate degradation
Organism: Bacillus cereus VD200
3 reactions and 1 gene.

- 3-Fluorocyclohexadiene-cis,cis-1,2-diol-1-carboxylate + Nicotinamide adenine dinucleotide -> 3-Fluorocatechol + Carbon dioxide + Nicotinamide adenine dinucleotide - reduced in the cytosol. 3-fluorocyclohexadiene-cis,cis-1,2-diol-1-carboxylate:NAD+oxidoreductase (decarboxylating), encoded by WP_001048437.1.
- 4-Fluorocyclohexadiene-cis,cis-1,2-diol-1-carboxylate + Nicotinamide adenine dinucleotide <-> 4-Fluorocatechol + Carbon dioxide + Nicotinamide adenine dinucleotide - reduced in the cytosol. 4-fluorocyclohexadiene-cis,cis-1,2-diol-1-carboxylate:NAD+oxidoreductase (decarboxylating), encoded by WP_001048437.1.
- 5-Fluorocyclohexadiene-cis,cis-1,2-diol-1-carboxylate + Nicotinamide adenine dinucleotide <-> 4-Fluorocatechol + Carbon dioxide + Nicotinamide adenine dinucleotide - reduced in the cytosol. 5-Fluorocyclohexadiene-cis,cis-1,2-diol-1-carboxylate:NAD+oxidoreductase (decarboxylating), encoded by WP_001048437.1.